Glutamate metabolism in an organism or community that the file does not name
Subsystem of SRR9222355.asm1 (Gibbons-Lab/2021_microbiome_course_data), a genome-scale metabolic model of an organism or community that the file does not name. It holds 7 reactions and 13 genes.
The model file names no subsystems; reactions are grouped by the subsystem or pathway that their identifiers have in BiGG, VMH, KEGG or MetaCyc, so a group may be only a fragment of its pathway.

reaction | equation | compartment | EC | gene rule | PMID
Glutaminase | L-Glutamine + H2O → L-Glutamate + Ammonium | periplasm | 1.4.1.13, 1.4.7.1, 3.5.1.2, 3.5.1.38, 4.3.3.6, 6.3.4.2, 6.3.5.2, 6.3.5.4, 6.3.5.5 | k79_18_100 | -
UDP N acetylglucosamine diphosphorylase | N-Acetyl-D-glucosamine 1-phosphate + H+ + UTP ⇌ Diphosphate + UDP-N-acetyl-D-galactosamine | cytosol | 2.7.7.23 | k79_91_18 | -
Glutamine synthetase | ATP + L-Glutamate + Ammonium → ADP + L-Glutamine + H+ + Phosphate | cytosol | 6.3.1.2 | k79_53_40 | -
Glutaminase | L-Glutamine + H2O → L-Glutamate + Ammonium | cytosol | 1.4.1.13, 1.4.7.1, 3.5.1.2, 3.5.1.38, 4.3.3.6, 6.3.4.2, 6.3.5.2, 6.3.5.4, 6.3.5.5 | k79_18_100 or k79_21_53 or k79_53_27 or k79_53_28 or k79_53_9 or (k79_99_52 and k79_99_53) | -
Glutamate dehydrogenase (NADP) | L-Glutamate + H2O + Nicotinamide adenine dinucleotide phosphate ⇌ 2-Oxoglutarate + H+ + Nicotinamide adenine dinucleotide phosphate - reduced + Ammonium | cytosol | 1.4.1.13, 1.4.1.3, 1.4.1.4 | k79_16_13 | -
Glutamate synthase  NADH2 | 2-Oxoglutarate + L-Glutamine + H+ + Nicotinamide adenine dinucleotide - reduced → 2 L-Glutamate + Nicotinamide adenine dinucleotide | cytosol | 1.4.1.14 | k79_16_13 or k79_41_50 or (k79_16_13 and k79_18_24 and k79_18_25) | -
Glutamate synthase (NADPH) | 2-Oxoglutarate + L-Glutamine + H+ + Nicotinamide adenine dinucleotide phosphate - reduced → 2 L-Glutamate + Nicotinamide adenine dinucleotide phosphate | cytosol | 1.4.1.13 | k79_16_13 or k79_41_50 | -